even iso-branched-chain fatty acid biosynthesis in an organism or community that the file does not name
Subsystem of C_comes_ATCC27758 (cumbof/muODE), a genome-scale metabolic model of an organism or community that the file does not name. It holds 87 reactions and 9 genes.

1. L-Leucine:2-oxoglutarate aminotransferase, EC 2.6.1.42
   2-Oxoglutarate + L-Leucine <=> L-Glutamate + 4MOP  (cytosol)
   Genes: NZ_DS499545_1_27
   KEGG R01090; MetaNetX MNXR96229

2. L-Valine:2-oxoglutarate aminotransferase, EC 2.6.1.42
   2-Oxoglutarate + L-Valine <=> L-Glutamate + 3-Methyl-2-oxobutanoate  (cytosol)
   Genes: NZ_DS499545_1_27
   KEGG R01214; MetaNetX MNXR96230

3. L-Isoleucine:2-oxoglutarate aminotransferase, EC 2.6.1.42
   2-Oxoglutarate + L-Isoleucine <=> L-Glutamate + 3MOP  (cytosol)
   Genes: NZ_DS499545_1_27
   KEGG R02199; MetaNetX MNXR96228

4. Dodecanoyl-[acyl-carrier protein]:malonyl-CoA C-acyltransferase(decarboxylating, oxoacyl- and enoyl-reducing), EC 1.3.1.9
   H+ + NADH + (2E)-Dodecenoyl-[acp] => NAD + Dodecanoyl-ACP  (cytosol)
   Genes: NZ_DS499514_1_3 or NZ_DS499546_1_42
   KEGG R04724; MetaNetX MNXR109080

5. dodecanoyl-[acyl-carrier-protein]:malonyl-[acyl-carrier-protein] C-acyltransferase (decarboxylating), EC 2.3.1.179, 2.3.1.41
   H+ + Dodecanoyl-ACP + Malonyl-acyl-carrierprotein- => CO2 + 3-oxotetradecanoyl-acp + ACP  (cytosol)
   Genes: NZ_DS499514_1_3 or NZ_DS499546_1_41 or NZ_DS499546_1_44
   KEGG R04726; MetaNetX MNXR109082

6. (3R)-3-Hydroxytetradecanoyl-[acyl-carrier-protein]:NADP+ oxidoreductase, EC 2.3.1.85, 2.3.1.86
   NADP + HMA <=> H+ + NADPH + 3-oxotetradecanoyl-acp  (cytosol)
   Genes: NZ_DS499514_1_3 or NZ_DS499546_1_43
   KEGG R04566; MetaNetX MNXR94944

7. Dodecanoyl-[acyl-carrier-protein] hydrolase, EC 3.1.2.21
   H2O + Dodecanoyl-ACP => H+ + ACP + ddca  (cytosol)
   Genes: NZ_DS499510_1_99 or NZ_DS499516_1_18 or NZ_DS499543_1_55
   KEGG R04014; MetaNetX MNXR108591

8. (3R)-3-Hydroxybutanoyl-[acyl-carrier-protein] hydro-lyase, EC 4.2.1.59
   (R)-3-Hydroxybutanoyl-[acyl-carrier protein] => H2O + But-2-enoyl-[acyl-carrier protein]  (cytosol)
   KEGG R04428; MetaNetX MNXR94886

9. Butyryl-[acyl-carrier protein]:malonyl-CoA C-acyltransferase(decarboxylating, oxoacyl- and enoyl-reducing), EC 1.3.1.9
   H+ + NADH + But-2-enoyl-[acyl-carrier protein] => NAD + Butyryl-ACP  (cytosol)
   Genes: NZ_DS499514_1_3 or NZ_DS499546_1_42
   KEGG R04429; MetaNetX MNXR108883

10. butyryl-[acyl-carrier protein]:malonyl-[acyl-carrier-protein] C-acyltransferase (decarboxylating), EC 2.3.1.179, 2.3.1.41
   H+ + Butyryl-ACP + Malonyl-acyl-carrierprotein- => CO2 + 3-Oxohexanoyl-[acp] + ACP  (cytosol)
   Genes: NZ_DS499514_1_3 or NZ_DS499546_1_41 or NZ_DS499546_1_44
   KEGG R04952; MetaNetX MNXR109245

11. (3R)-3-Hydroxyhexanoyl-[acyl-carrier-protein]:NADP+ oxidoreductase, EC 2.3.1.85, 2.3.1.86
   NADP + D-3-Hydroxyhexanoyl-[acp] <=> H+ + NADPH + 3-Oxohexanoyl-[acp]  (cytosol)
   Genes: NZ_DS499514_1_3 or NZ_DS499546_1_43
   KEGG R04953; MetaNetX MNXR94952

12. Butyryl-[acyl-carrier protein]:malonyl-CoA C-acyltransferase(decarboxylating, oxoacyl- and enoyl-reducing and thioester-hydrolysing), EC 1.3.1.10, 1.3.1.104, 1.3.1.39
   H+ + NADPH + But-2-enoyl-[acyl-carrier protein] => NADP + Butyryl-ACP  (cytosol)
   Genes: NZ_DS499546_1_42
   KEGG R04430; MetaNetX MNXR108884

13. 3-hydroxyacyl-[acyl-carrier-protein] dehydratase (n-C4:0), EC 4.2.1.59
   (R)-3-Hydroxyacyl-[acyl-carrier protein] <=> H2O + But-2-enoyl-[acyl-carrier protein]  (cytosol)

14. (3R)-3-Hydroxybutanoyl-[acyl-carrier-protein] hydro-lyase, EC 2.3.1.85, 2.3.1.86
   D-3-Hydroxyhexanoyl-[acp] <=> H2O + (2E)-Hexenoyl-[acp]  (cytosol)
   Genes: NZ_DS499514_1_3
   KEGG R04954; MetaNetX MNXR94887

15. Hexanoyl-[acyl-carrier protein]:malonyl-CoA C-acyltransferase(decarboxylating, oxoacyl- and enoyl-reducing), EC 1.3.1.9
   H+ + NADH + (2E)-Hexenoyl-[acp] => NAD + Hexanoyl-ACP  (cytosol)
   Genes: NZ_DS499514_1_3 or NZ_DS499546_1_42
   KEGG R04955; MetaNetX MNXR109246

16. hexanoyl-[acyl-carrier protein]:malonyl-[acyl-carrier-protein] C-acyltransferase (decarboxylating), EC 2.3.1.179, 2.3.1.41
   H+ + Hexanoyl-ACP + Malonyl-acyl-carrierprotein- => CO2 + 3-oxooctanoyl-acp + ACP  (cytosol)
   Genes: NZ_DS499514_1_3 or NZ_DS499546_1_41 or NZ_DS499546_1_44
   KEGG R04957; MetaNetX MNXR109248

17. (3R)-3-Hydroxyoctanoyl-[acyl-carrier-protein]:NADP+ oxidoreductase, EC 2.3.1.85, 2.3.1.86
   NADP + (R)-3-Hydroxyoctanoyl-[acyl-carrier protein] <=> H+ + NADPH + 3-oxooctanoyl-acp  (cytosol)
   Genes: NZ_DS499514_1_3 or NZ_DS499546_1_43
   KEGG R04536; MetaNetX MNXR94953

18. Hexanoyl-[acyl-carrier protein]:oxoacyl- and enoyl-reducing and thioester-hydrolysing), EC 2.3.1.85, 2.3.1.86
   H+ + NADPH + (2E)-Hexenoyl-[acp] => NADP + Hexanoyl-ACP  (cytosol)
   Genes: NZ_DS499514_1_3 or NZ_DS499546_1_42
   KEGG R04956; MetaNetX MNXR109247

19. (3R)-3-Hydroxypalmitoyl-[acyl-carrier-protein] hydro-lyase, EC 2.3.1.85, 2.3.1.86
   R-3-hydroxypalmitoyl-acyl-carrierprotein- <=> H2O + (2E)-Hexadecenoyl-[acp]  (cytosol)
   Genes: NZ_DS499514_1_3
   KEGG R04544; MetaNetX MNXR94881

20. Hexadecanoyl-[acyl-carrier protein]:malonyl-CoA C-acyltransferase(decarboxylating, oxoacyl- and enoyl-reducing), EC 1.3.1.9
   H+ + NADH + (2E)-Hexadecenoyl-[acp] => NAD + hexadecanoyl-acp  (cytosol)
   Genes: NZ_DS499514_1_3 or NZ_DS499546_1_42
   KEGG R04969; MetaNetX MNXR109258

21. Hexadecanoyl-[acyl-carrier protein:malonyl-CoA C-acyltransferase(decarboxylating, oxoacyl- and enoyl-reducing and thioester-hydrolysing), EC 2.3.1.85, 2.3.1.86
   H+ + NADPH + (2E)-Hexadecenoyl-[acp] => NADP + hexadecanoyl-acp  (cytosol)
   Genes: NZ_DS499514_1_3 or NZ_DS499546_1_42
   KEGG R04970; MetaNetX MNXR109259

22. trans hexadecenoyl-[acp] reductase, EC 1.3.1.9
   H+ + NADH + (2E)-Hexadecenoyl-[acp] => NAD + Palmitoyl-ACP  (cytosol)
   Genes: NZ_DS499546_1_42

23. trans hexadecenoyl-[acp] reductase (NADPH, B-specific), EC 1.3.1.10, 1.3.1.104, 1.3.1.39
   H+ + NADPH + (2E)-Hexadecenoyl-[acp] <=> NADP + Palmitoyl-ACP  (cytosol)
   Genes: NZ_DS499546_1_42

24. (3R)-3-Hydroxybutanoyl-[acyl-carrier-protein] hydro-lyase, EC 2.3.1.85, 2.3.1.86
   (R)-3-Hydroxyoctanoyl-[acyl-carrier protein] => H2O + (2E)-Octenoyl-[acp]  (cytosol)
   Genes: NZ_DS499514_1_3
   KEGG R04537; MetaNetX MNXR94888

25. Octanoyl-[acyl-carrier protein]:malonyl-CoA C-acyltransferase(decarboxylating, oxoacyl- and enoyl-reducing), EC 1.3.1.9
   H+ + NADH + (2E)-Octenoyl-[acp] => NAD + Octanoyl-ACP  (cytosol)
   Genes: NZ_DS499514_1_3 or NZ_DS499546_1_42
   KEGG R04958; MetaNetX MNXR109249

26. Octanoyl-[acyl-carrier protein]:malonyl-[acyl-carrier-protein] C-acyltransferase (decarboxylating), EC 2.3.1.179, 2.3.1.41
   H+ + Octanoyl-ACP + Malonyl-acyl-carrierprotein- => CO2 + 3-oxodecanoyl-acp + ACP  (cytosol)
   Genes: NZ_DS499514_1_3 or NZ_DS499546_1_41 or NZ_DS499546_1_44
   KEGG R04960; MetaNetX MNXR109251

27. (3R)-3-Hydroxydecanoyl-[acyl-carrier-protein]:NADP+ oxidoreductase, EC 2.3.1.85, 2.3.1.86
   H+ + NADPH + 3-oxodecanoyl-acp => NADP + (R)-3-Hydroxydecanoyl-[acyl-carrier protein]  (cytosol)
   Genes: NZ_DS499514_1_3 or NZ_DS499546_1_43
   KEGG R04534; MetaNetX MNXR94941

28. (3R)-3-Hydroxybutanoyl-[acyl-carrier-protein] hydro-lyase, EC 2.3.1.85, 2.3.1.86
   (R)-3-Hydroxydecanoyl-[acyl-carrier protein] <=> H2O + (2E)-Decenoyl-[acp]  (cytosol)
   Genes: NZ_DS499514_1_3
   KEGG R04535; MetaNetX MNXR94876

29. Decanoyl-[acyl-carrier protein]:malonyl-CoA C-acyltransferase(decarboxylating, oxoacyl- and enoyl-reducing), EC 1.3.1.9
   H+ + NADH + (2E)-Decenoyl-[acp] => NAD + Decanoyl-ACP  (cytosol)
   Genes: NZ_DS499514_1_3 or NZ_DS499546_1_42
   KEGG R04961; MetaNetX MNXR109252

30. Decanoyl-[acyl-carrier protein]:malonyl-[acyl-carrier-protein] C-acyltransferase (decarboxylating), EC 2.3.1.179, 2.3.1.41
   H+ + Decanoyl-ACP + Malonyl-acyl-carrierprotein- => CO2 + 3-oxododecanoyl-acp + ACP  (cytosol)
   Genes: NZ_DS499514_1_3 or NZ_DS499546_1_41 or NZ_DS499546_1_44
   KEGG R04963; MetaNetX MNXR109254

31. (3R)-3-Hydroxydodecanoyl-[acyl-carrier-protein]:NADP+ oxidoreductase, EC 2.3.1.85, 2.3.1.86
   NADP + D-3-Hydroxydodecanoyl-[acp] <=> H+ + NADPH + 3-oxododecanoyl-acp  (cytosol)
   Genes: NZ_DS499514_1_3 or NZ_DS499546_1_43
   KEGG R04964; MetaNetX MNXR94942

32. fatty-acyl-ACP hydrolase, EC 3.1.2.14
   H2O + Decanoyl-ACP => H+ + ACP + Decanoate  (cytosol)
   KEGG R08158; MetaNetX MNXR111735

33. Decanoyl-[acyl-carrier protein]:malonyl-CoA C-acyltransferase(decarboxylating, oxoacyl- and enoyl-reducing and thioester-hydrolysing), EC 2.3.1.85, 2.3.1.86
   H+ + NADPH + (2E)-Decenoyl-[acp] => NADP + Decanoyl-ACP  (cytosol)
   Genes: NZ_DS499514_1_3 or NZ_DS499546_1_42
   KEGG R04962; MetaNetX MNXR109253

34. fatty-acyl-ACP hydrolase, EC 3.1.2.14
   H2O + Octanoyl-ACP => H+ + ACP + octanoate  (cytosol)
   KEGG R08157; MetaNetX MNXR111734

35. Octanoyl-[acyl-carrier protein]:malonyl-CoA C-acyltransferase(decarboxylating, oxoacyl- and enoyl-reducing and thioester-hydrolysing), EC 2.3.1.85, 2.3.1.86
   H+ + NADPH + (2E)-Octenoyl-[acp] => NADP + Octanoyl-ACP  (cytosol)
   Genes: NZ_DS499514_1_3 or NZ_DS499546_1_42
   KEGG R04959; MetaNetX MNXR109250

36. (3R)-3-Hydroxypalmitoyl-[acyl-carrier-protein] hydro-lyase, EC 2.3.1.85, 2.3.1.86
   HMA <=> H2O + (2E)-Tetradecenoyl-[acp]  (cytosol)
   Genes: NZ_DS499514_1_3
   KEGG R04568; MetaNetX MNXR94879

37. Tetradecanoyl-[acyl-carrier protein]:malonyl-CoA C-acyltransferase(decarboxylating, oxoacyl- and enoyl-reducing), EC 1.3.1.9
   H+ + NADH + (2E)-Tetradecenoyl-[acp] => NAD + Myristoyl-ACP  (cytosol)
   Genes: NZ_DS499514_1_3 or NZ_DS499546_1_42
   KEGG R04966; MetaNetX MNXR109255

38. Tetradecanoyl-[acyl-carrier protein]:malonyl-[acyl-carrier-protein] C-acyltransferase (decarboxylating), EC 2.3.1.179, 2.3.1.41
   H+ + Myristoyl-ACP + Malonyl-acyl-carrierprotein- => CO2 + 3-oxohexadecanoyl-acp + ACP  (cytosol)
   Genes: NZ_DS499514_1_3 or NZ_DS499546_1_41 or NZ_DS499546_1_44
   KEGG R04968; MetaNetX MNXR109257

39. (3R)-3-Hydroxypalmitoyl-[acyl-carrier-protein]:NADP+ oxidoreductase, EC 2.3.1.85, 2.3.1.86
   NADP + R-3-hydroxypalmitoyl-acyl-carrierprotein- <=> H+ + NADPH + 3-oxohexadecanoyl-acp  (cytosol)
   Genes: NZ_DS499514_1_3 or NZ_DS499546_1_43
   KEGG R04543; MetaNetX MNXR94946

40. fatty-acyl-ACP hydrolase, EC 3.1.2.14
   H2O + Myristoyl-ACP => H+ + ACP + Myristic acid  (cytosol)
   KEGG R08159; MetaNetX MNXR111736

41. Tetradecanoyl-[acyl-carrier protein]:malonyl-CoA C-acyltransferase(decarboxylating, oxoacyl- and enoyl-reducing and thioester-hydrolysing), EC 2.3.1.85, 2.3.1.86
   H+ + NADPH + (2E)-Tetradecenoyl-[acp] => NADP + Myristoyl-ACP  (cytosol)
   Genes: NZ_DS499514_1_3 or NZ_DS499546_1_42
   KEGG R04967; MetaNetX MNXR109256

42. (3R)-3-Hydroxybutanoyl-[acyl-carrier protein]:NADP+ oxidoreductase, EC 2.3.1.85, 2.3.1.86
   NADP + (R)-3-Hydroxybutanoyl-[acyl-carrier protein] <=> H+ + NADPH + Acetoacetyl-ACP  (cytosol)
   Genes: NZ_DS499514_1_3 or NZ_DS499546_1_43
   KEGG R04533; MetaNetX MNXR94951

43. Acyl-[acyl-carrier-protein]:malonyl-[acyl-carrier-protein] C-acyltransferase (decarboxylating), EC 2.3.1.179, 2.3.1.41
   H+ + Malonyl-acyl-carrierprotein- + Acetyl-ACP => CO2 + Acetoacetyl-ACP + ACP  (cytosol)
   Genes: NZ_DS499514_1_3 or NZ_DS499546_1_41 or NZ_DS499546_1_44
   KEGG R04355; MetaNetX MNXR100912

44. Dodecanoyl-[acyl-carrier protein]: malonyl-CoA C-acyltransferase(decarboxylating, oxoacyl- and enoyl-reducing and thioester-hydrolysing), EC 2.3.1.85, 2.3.1.86
   H+ + NADPH + (2E)-Dodecenoyl-[acp] => NADP + Dodecanoyl-ACP  (cytosol)
   Genes: NZ_DS499514_1_3 or NZ_DS499546_1_42
   KEGG R04725; MetaNetX MNXR109081

45. 4-methyl-3-oxo-hexanoyl-ACP:NADP+ oxidoreductase, EC 1.1.1.100
   H+ + NADPH + 4-methyl-3-oxo-hexanoyl-ACP <=> NADP + 4-methyl-3-hydroxy-hexanoyl-ACP  (cytosol)
   Genes: NZ_DS499546_1_43

46. 6-methyl-3-oxo-octanoyl-ACP:NADP+ oxidoreductase, EC 1.1.1.100
   H+ + NADPH + 6-methyl-3-oxo-octanoyl-ACP <=> NADP + 6-methyl-3-hydroxy-octanoyl-ACP  (cytosol)
   Genes: NZ_DS499546_1_43

47. 8-methyl-3-oxo-decanoyl-ACP:NADP+ oxidoreductase, EC 1.1.1.100
   H+ + NADPH + 8-methyl-3-oxo-decanoyl-ACP <=> NADP + 8-methyl-3-hydroxy-decanoyl-ACP  (cytosol)
   Genes: NZ_DS499546_1_43

48. 10-methyl-3-oxo-dodecanoyl-ACP:NADP+ oxidoreductase, EC 1.1.1.100
   H+ + NADPH + 10-methyl-3-oxo-dodecanoyl-ACP <=> NADP + 10-methyl-3-hydroxy-dodecanoyl-ACP  (cytosol)
   Genes: NZ_DS499546_1_43

49. 12-methyl-3-oxo-tetra-decanoyl-ACP:NADP+ oxidoreductase, EC 1.1.1.100
   H+ + NADPH + 12-methyl-3-oxo-tetra-decanoyl-ACP <=> NADP + 12-methyl-3-hydroxy-tetra-decanoyl-ACP  (cytosol)
   Genes: NZ_DS499546_1_43

50. 14-methyl-3-oxo-hexa-decanoyl-ACP:NADP+ oxidoreductase, EC 1.1.1.100
   H+ + NADPH + 14-methyl-3-oxo-hexa-decanoyl-ACP <=> NADP + 14-methyl-3-hydroxy-hexa-decanoyl-ACP  (cytosol)
   Genes: NZ_DS499546_1_43

51. 5-methyl-3-oxo-hexanoyl-ACP:NADP+ oxidoreductase, EC 1.1.1.100
   H+ + NADPH + 5-methyl-3-oxo-hexanoyl-ACP <=> NADP + 5-methyl-3-hydroxy-hexanoyl-ACP  (cytosol)
   Genes: NZ_DS499546_1_43

52. 7-methyl-3-oxo-octanoyl-ACP:NADP+ oxidoreductase, EC 1.1.1.100
   H+ + NADPH + 7-methyl-3-oxo-octanoyl-ACP <=> NADP + 7-methyl-3-hydroxy-octanoyl-ACP  (cytosol)
   Genes: NZ_DS499546_1_43

53. 9-methyl-3-oxo-decanoyl-ACP:NADP+ oxidoreductase, EC 1.1.1.100
   H+ + NADPH + 9-methyl-3-oxo-decanoyl-ACP <=> NADP + 9-methyl-3-hydroxy-decanoyl-ACP  (cytosol)
   Genes: NZ_DS499546_1_43

54. 11-methyl-3-oxo-dodecanoyl-ACP:NADP+ oxidoreductase, EC 1.1.1.100
   H+ + NADPH + 11-methyl-3-oxo-dodecanoyl-ACP <=> NADP + 11-methyl-3-hydroxy-dodecanoyl-ACP  (cytosol)
   Genes: NZ_DS499546_1_43

55. 13-methyl-3-oxo-tetra-decanoyl-ACP:NADP+ oxidoreductase, EC 1.1.1.100
   H+ + NADPH + 13-methyl-3-oxo-tetra-decanoyl-ACP <=> NADP + 13-methyl-3-hydroxy-tetra-decanoyl-ACP  (cytosol)
   Genes: NZ_DS499546_1_43

56. 15-methyl-3-oxo-hexa-decanoyl-ACP:NADP+ oxidoreductase, EC 1.1.1.100
   H+ + NADPH + 15-methyl-3-oxo-hexa-decanoyl-ACP <=> NADP + 15-methyl-3-hydroxy-hexa-decanoyl-ACP  (cytosol)
   Genes: NZ_DS499546_1_43

57. 4-methyl-3-oxo-pentanoyl-ACP:NADP+ oxidoreductase, EC 1.1.1.100
   H+ + NADPH + 4-methyl-3-oxo-pentanoyl-ACP <=> NADP + 4-methyl-3-hydroxy-pentanoyl-ACP  (cytosol)
   Genes: NZ_DS499546_1_43

58. 6-methyl-3-oxo-heptanoyl-ACP:NADP+ oxidoreductase, EC 1.1.1.100
   H+ + NADPH + 6-methyl-3-oxo-heptanoyl-ACP <=> NADP + 6-methyl-3-hydroxy-heptanoyl-ACP  (cytosol)
   Genes: NZ_DS499546_1_43

59. 8-methyl-3-oxo-nonanoyl-ACP:NADP+ oxidoreductase, EC 1.1.1.100
   H+ + NADPH + 8-methyl-3-oxo-nonanoyl-ACP <=> NADP + 8-methyl-3-hydroxy-nonanoyl-ACP  (cytosol)
   Genes: NZ_DS499546_1_43

60. 10-methyl-3-oxo-undecanoyl-ACP:NADP+ oxidoreductase, EC 1.1.1.100
   H+ + NADPH + 10-methyl-3-oxo-undecanoyl-ACP <=> NADP + 10-methyl-3-hydroxy-undecanoyl-ACP  (cytosol)
   Genes: NZ_DS499546_1_43

61. 12-methyl-3-oxo-tridecanoyl-ACP:NADP+ oxidoreductase, EC 1.1.1.100
   H+ + NADPH + 12-methyl-3-oxo-tridecanoyl-ACP <=> NADP + 12-methyl-3-hydroxy-tridecanoyl-ACP  (cytosol)
   Genes: NZ_DS499546_1_43

62. 14-methyl-3-oxo-pentadecanoyl-ACP:NADP+ oxidoreductase, EC 1.1.1.100
   H+ + NADPH + 14-methyl-3-oxo-pentadecanoyl-ACP <=> NADP + 14-methyl-3-hydroxy-pentadecanoyl-ACP  (cytosol)
   Genes: NZ_DS499546_1_43

63. 3-Hydroxyoctodecanoyl-ACP:NADP+ oxidoreductase, EC 1.1.1.100
   H+ + NADPH + 3-Oxooctodecanoyl-ACP <=> NADP + 3-Hydroxyoctodecanoyl-ACP  (cytosol)
   Genes: NZ_DS499546_1_43

64. acyl-[acyl-carrier-protein]:NAD+ oxidoreductase, EC 1.3.1.9
   H+ + NADH + trans-2,3-Dehydroacyl-[acyl-carrier protein] => NAD + Acyl-[acyl-carrier protein]  (cytosol)
   Genes: NZ_DS499546_1_42
   KEGG R01403; MetaNetX MNXR106970

65. Acyl-[acyl-carrier protein]:NADP+ oxidoreductase (A-specific), EC 1.3.1.10, 1.3.1.104, 1.3.1.39
   H+ + NADPH + trans-2,3-Dehydroacyl-[acyl-carrier protein] => NADP + Acyl-[acyl-carrier protein]  (cytosol)
   Genes: NZ_DS499546_1_42
   KEGG R01404; MetaNetX MNXR106971

66. (3R)-3-Hydroxypalmitoyl-[acyl-carrier protein] hydro-lyase, EC 4.2.1.59
   R-3-hydroxypalmitoyl-acyl-carrierprotein- <=> H2O + 2-Hexadecenoyl-[acyl-carrier protein]  (cytosol)

67. rxn07579, EC 1.3.1.9
   H+ + NADH + (2E)-Octadecenoyl-[acp] => NAD + Stearoyl-[acyl-carrier protein]  (cytosol)
   Genes: NZ_DS499546_1_42
   KEGG R07765; MetaNetX MNXR111353

68. RXN-9548, EC 3.1.2.14
   H2O + Stearoyl-[acyl-carrier protein] => H+ + ACP + ocdca  (cytosol)

69. 3-oxoacyl-[acyl-carrier-protein] reductase (n-C12:1), EC 1.1.1.100
   H+ + NADPH + 3-oxo-cis-dodec-5-enoyl-[acyl-carrier protein] <=> NADP + (R)-3-hydroxy-cis-dodec-5-enoyl-[acyl-carrier protein]  (cytosol)
   Genes: NZ_DS499546_1_43

70. 3-hydroxyacyl-[acyl-carrier-protein] dehydratase (n-C12:1), EC 4.2.1.59
   (R)-3-hydroxy-cis-dodec-5-enoyl-[acyl-carrier protein] => H2O + trans-3-cis-5-dodecenoyl-[acyl-carrier protein]  (cytosol)

71. enoyl-[acyl-carrier-protein] reductase (NADH) (n-C12:1), EC 1.3.1.9
   H+ + NADH + trans-3-cis-5-dodecenoyl-[acyl-carrier protein] <=> NAD + cis-dodec-5-enoyl-[acyl-carrier protein]  (cytosol)
   Genes: NZ_DS499546_1_42

72. enoyl-[acyl-carrier-protein] reductase (NADPH) (n-C12:1), EC 1.3.1.10, 1.3.1.104, 1.3.1.39
   H+ + NADPH + trans-3-cis-5-dodecenoyl-[acyl-carrier protein] <=> NADP + cis-dodec-5-enoyl-[acyl-carrier protein]  (cytosol)
   Genes: NZ_DS499546_1_42

73. 3-oxoacyl-[acyl-carrier-protein] reductase (n-C14:1), EC 1.1.1.100
   H+ + NADPH + 3-oxo-cis-myristol-7-eoyl-[acyl-carrier protein] <=> NADP + (R)-3-hydroxy-cis-myristol-7-eoyl-[acyl-carrier protein]  (cytosol)
   Genes: NZ_DS499546_1_43

74. 3-hydroxyacyl-[acyl-carrier-protein] dehydratase (n-C14:1), EC 4.2.1.59
   (R)-3-hydroxy-cis-myristol-7-eoyl-[acyl-carrier protein] => H2O + trans-3-cis-7-myristoleoyl-[acyl-carrier protein]  (cytosol)

75. enoyl-[acyl-carrier-protein] reductase (NADH) (n-C14:1), EC 1.3.1.9
   H+ + NADH + trans-3-cis-7-myristoleoyl-[acyl-carrier protein] <=> NAD + Tetradecenoyl-ACP  (cytosol)
   Genes: NZ_DS499546_1_42

76. enoyl-[acyl-carrier-protein] reductase (NADPH) (n-C14:1), EC 1.3.1.10, 1.3.1.104, 1.3.1.39
   H+ + NADPH + trans-3-cis-7-myristoleoyl-[acyl-carrier protein] <=> NADP + Tetradecenoyl-ACP  (cytosol)
   Genes: NZ_DS499546_1_42

77. 3-oxoacyl-[acyl-carrier-protein] reductase (n-C16:1), EC 1.1.1.100
   H+ + NADPH + 3-oxo-cis-palm-9-eoyl-[acyl-carrier protein] <=> NADP + (R)-3-hydroxy-cis-palm-9-eoyl-[acyl-carrier protein]  (cytosol)
   Genes: NZ_DS499546_1_43

78. 3-hydroxyacyl-[acyl-carrier-protein] dehydratase (n-C16:1), EC 4.2.1.59
   (R)-3-hydroxy-cis-palm-9-eoyl-[acyl-carrier protein] => H2O + trans-3-cis-9-palmitoleoyl-[acyl-carrier protein]  (cytosol)

79. enoyl-[acyl-carrier-protein] reductase (NADH) (n-C16:1), EC 1.3.1.9
   H+ + NADH + trans-3-cis-9-palmitoleoyl-[acyl-carrier protein] <=> NAD + Hexadecenoyl-ACP  (cytosol)
   Genes: NZ_DS499546_1_42

80. enoyl-[acyl-carrier-protein] reductase (NADPH) (n-C16:1), EC 1.3.1.10, 1.3.1.104, 1.3.1.39
   H+ + NADPH + trans-3-cis-9-palmitoleoyl-[acyl-carrier protein] <=> NADP + Hexadecenoyl-ACP  (cytosol)
   Genes: NZ_DS499546_1_42

81. 3-oxoacyl-[acyl-carrier-protein] reductase (n-C18:0), EC 1.1.1.100
   H+ + NADPH + 3-Oxooctadecanoyl-[acyl-carrier protein] <=> NADP + R-3-Hydroxyoctadecanoyl-acyl-carrierprotein-  (cytosol)
   Genes: NZ_DS499546_1_43

82. 3-hydroxyacyl-[acyl-carrier-protein] dehydratase (n-C18:0), EC 4.2.1.59
   R-3-Hydroxyoctadecanoyl-acyl-carrierprotein- => H2O + trans-octadec-2-enoyl-[acyl-carrier protein]  (cytosol)
   KEGG R07764; MetaNetX MNXR94883

83. 3-oxoacyl-[acyl-carrier-protein] reductase (n-C18:1), EC 1.1.1.100
   H+ + NADPH + 3-oxo-cis-vacc-11-enoyl-[acyl-carrier protein] <=> NADP + (R)-3-hydroxy-cis-vacc-11-enoyl-[acyl-carrier protein]  (cytosol)
   Genes: NZ_DS499546_1_43

84. 3-hydroxyacyl-[acyl-carrier-protein] dehydratase (n-C18:1), EC 4.2.1.59
   (R)-3-hydroxy-cis-vacc-11-enoyl-[acyl-carrier protein] => H2O + trans-3-cis-11-vacceoyl-[acyl-carrier protein]  (cytosol)

85. enoyl-[acyl-carrier-protein] reductase (NADH) (n-C18:1), EC 1.3.1.9
   H+ + NADH + trans-3-cis-11-vacceoyl-[acyl-carrier protein] <=> NAD + Octadecenoyl-ACP  (cytosol)
   Genes: NZ_DS499546_1_42

86. enoyl-[acyl-carrier-protein] reductase (NADPH) (n-C18:1), EC 1.3.1.10, 1.3.1.104, 1.3.1.39
   H+ + NADPH + trans-3-cis-11-vacceoyl-[acyl-carrier protein] <=> NADP + Octadecenoyl-ACP  (cytosol)
   Genes: NZ_DS499546_1_42

87. fatty-acyl-ACP hydrolase, EC 3.1.2.14
   H2O + Octadecanoyl-ACP => H+ + ACP + ocdca  (cytosol)